One subsystem of CH13-bin.12 (IdunBurgos/Enrichment_cultures_GEM_analysis), a genome-scale metabolic model of an organism or community that the file does not name: 8 reactions and 6 genes.
The model file names no subsystems; reactions are grouped by the subsystem or pathway that their identifiers have in BiGG, VMH, KEGG or MetaCyc, so a group may be only a fragment of its pathway.

reaction | equation | compartment | EC | gene rule | PMID
ANTDR | ATP + Reduced FMN → DATP + FMN C17H19N4O9P + H2O | cytosol | - | gene1171 | -
AP3S | ADP + ATP + 4 H+ → P1,P3-Bis(5-adenosyl) triphosphate + Diphosphate | cytosol | - | gene1047 | -
TPHAP | H2O + P1,P3-Bis(5-adenosyl) triphosphate → ADP + AMP + 5 H+ | cytosol | - | - | -
Deoxyguanosine kinase | ATP + Deoxyguanosine → ADP + DGMP + H+ | cytosol | 2.7.1.113, 2.7.1.145, 2.7.1.74 | gene1108 or gene337 | -
GDPDPKE | ATP + GTP + 6 H+ → AMP + PppGpp | cytosol | - | gene1748 | -
PPGPPDPE | H2O + PppGpp → GTP + 7 H+ + Diphosphate | cytosol | - | gene1748 | -
Nucleoside diphosphate kinase  ATPIDP | ATP + IDP ⇌ ADP + ITP | cytosol | 2.7.4.6 | gene1863 | -
RNTR2_2 | Reduced FMN + GTP → DGTP + FMN C17H19N4O9P + H2O | cytosol | - | gene1171 | -

Genes: gene1171, gene1047, gene1108, gene337, gene1748, gene1863

Subsystem: Purine metabolism